A KEGG organism pathway
Organism: Aminobacterium sp. MB27-C1 (Prokaryotes > Bacteria > Synergistota > Aminobacterium) (part 1 of 2)
Genes are placed on KEGG's reference pathway by orthology. The organism may not use every step.

Reaction sequence 1:
Step 1: L-Aspartate <=> 4-Phospho-L-aspartate. ATP + L-Aspartate <=> ADP + 4-Phospho-L-aspartate (R00480, EC 2.7.2.4). Catalysed by aspartate kinase: RBH88_10955.
Step 2: 4-Phospho-L-aspartate <=> L-Aspartate 4-semialdehyde. L-Aspartate 4-semialdehyde + Orthophosphate + NADP+ <=> 4-Phospho-L-aspartate + NADPH + H+ (R02291, EC 1.2.1.11). Catalysed by aspartate-semialdehyde dehydrogenase: RBH88_10975.
Step 3: L-Aspartate 4-semialdehyde <=> L-Homoserine. L-Homoserine + NAD+ <=> L-Aspartate 4-semialdehyde + NADH + H+ (R01773, EC 1.1.1.3). Catalysed by homoserine dehydrogenase: RBH88_07835, RBH88_07960, RBH88_09345. Alternatively: L-Homoserine + NADP+ <=> L-Aspartate 4-semialdehyde + NADPH + H+ (R01775, EC 1.1.1.3). Catalysed by homoserine dehydrogenase: RBH88_07835, RBH88_07960, RBH88_09345.
Step 4: L-Homoserine <=> O-Phospho-L-homoserine. ATP + L-Homoserine <=> ADP + O-Phospho-L-homoserine (R01771, EC 2.7.1.39). Catalysed by homoserine kinase: thrB (RBH88_07440).
Step 5: O-Phospho-L-homoserine <=> L-Threonine. O-Phospho-L-homoserine + H2O <=> L-Threonine + Orthophosphate (R01466, EC 4.2.3.1). Catalysed by threonine synthase: thrC (RBH88_07445), RBH88_09875, RBH88_10515, thrC (RBH88_10520).

Reaction sequence 2:
Step 1: 3-Methyl-2-oxobutanoic acid + Acetyl-CoA <=> alpha-Isopropylmalate. alpha-Isopropylmalate + CoA <=> Acetyl-CoA + 3-Methyl-2-oxobutanoic acid + H2O (R01213, EC 2.3.3.13). Catalysed by 2-isopropylmalate synthase: RBH88_10375.
Step 2: alpha-Isopropylmalate <=> (2R,3S)-3-Isopropylmalate. alpha-Isopropylmalate <=> 2-Isopropylmaleate + H2O (R03968, EC 4.2.1.33). Catalysed by 3-isopropylmalate/(R)-2-methylmalate dehydratase large subunit: RBH88_00805, RBH88_10380; 3-isopropylmalate/(R)-2-methylmalate dehydratase small subunit: RBH88_10385. Then: (2R,3S)-3-Isopropylmalate <=> 2-Isopropylmaleate + H2O (R04001, EC 4.2.1.33). Catalysed by 3-isopropylmalate/(R)-2-methylmalate dehydratase large subunit: RBH88_00805, RBH88_10380; 3-isopropylmalate/(R)-2-methylmalate dehydratase small subunit: RBH88_10385.
Step 3: (2R,3S)-3-Isopropylmalate => 4-Methyl-2-oxopentanoate. (2R,3S)-3-Isopropylmalate + NAD+ <=> (2S)-2-Isopropyl-3-oxosuccinate + NADH + H+ (R04426, EC 1.1.1.85). Catalysed by 3-isopropylmalate dehydrogenase: RBH88_10390. Then: 4-Methyl-2-oxopentanoate + CO2 <=> (2S)-2-Isopropyl-3-oxosuccinate (R01652). Non-enzymatic.

Reaction sequence 3:
Step 1: L-Serine <=> O-Acetyl-L-serine. L-Serine + Acetyl-CoA <=> O-Acetyl-L-serine + CoA (R00586, EC 2.3.1.30). Catalysed by serine O-acetyltransferase: cysE (RBH88_10395).
Step 2: O-Acetyl-L-serine + Hydrogen sulfide <=> L-Cysteine. O-Acetyl-L-serine + Hydrogen sulfide <=> L-Cysteine + Acetate (R00897, EC 2.5.1.47). Catalysed by cysteine synthase: RBH88_09870, cysK (RBH88_10400).

Reaction sequence 4 (genes listed for only part of it):
Step 1: 5-Phospho-alpha-D-ribose 1-diphosphate <=> 1-(5-Phospho-D-ribosyl)-ATP. 1-(5-Phospho-D-ribosyl)-ATP + Diphosphate <=> ATP + 5-Phospho-alpha-D-ribose 1-diphosphate (R01071, EC 2.4.2.17). Catalysed by ATP phosphoribosyltransferase: hisG (RBH88_06780).
Step 2: 1-(5-Phospho-D-ribosyl)-ATP <=> Phosphoribosyl-AMP. 1-(5-Phospho-D-ribosyl)-ATP + H2O <=> Phosphoribosyl-AMP + Diphosphate (R04035, EC 3.6.1.31). Catalysed by phosphoribosyl-AMP cyclohydrolase / phosphoribosyl-ATP pyrophosphohydrolase: hisIE (RBH88_06805).
Step 3: Phosphoribosyl-AMP <=> 5-(5-Phospho-D-ribosylaminoformimino)-1-(5-phosphoribosyl)-imidazole-4-carboxamide. Phosphoribosyl-AMP + H2O <=> 5-(5-Phospho-D-ribosylaminoformimino)-1-(5-phosphoribosyl)-imidazole-4-carboxamide (R04037, EC 3.5.4.19). Catalysed by phosphoribosyl-AMP cyclohydrolase / phosphoribosyl-ATP pyrophosphohydrolase: hisIE.
Step 4: 5-(5-Phospho-D-ribosylaminoformimino)-1-(5-phosphoribosyl)-imidazole-4-carboxamide <=> N-(5'-Phospho-D-1'-ribulosylformimino)-5-amino-1-(5''-phospho-D-ribosyl)-4-imidazolecarboxamide (R04640, EC 5.3.1.16). Catalysed by phosphoribosylformimino-5-aminoimidazole carboxamide ribotide isomerase: RBH88_06795.
Step 5: N-(5'-Phospho-D-1'-ribulosylformimino)-5-amino-1-(5''-phospho-D-ribosyl)-4-imidazolecarboxamide <=> D-erythro-1-(Imidazol-4-yl)glycerol 3-phosphate. N-(5'-Phospho-D-1'-ribulosylformimino)-5-amino-1-(5''-phospho-D-ribosyl)-4-imidazolecarboxamide + L-Glutamine <=> D-erythro-1-(Imidazol-4-yl)glycerol 3-phosphate + 1-(5'-Phosphoribosyl)-5-amino-4-imidazolecarboxamide + L-Glutamate (R04558, EC 4.3.2.10). Catalysed by imidazole glycerol-phosphate synthase subunit HisF: hisF (RBH88_06800); imidazole glycerol-phosphate synthase subunit HisH: hisH (RBH88_06790).
Step 6: D-erythro-1-(Imidazol-4-yl)glycerol 3-phosphate <=> 3-(Imidazol-4-yl)-2-oxopropyl phosphate. D-erythro-1-(Imidazol-4-yl)glycerol 3-phosphate <=> 3-(Imidazol-4-yl)-2-oxopropyl phosphate + H2O (R03457, EC 4.2.1.19). Catalysed by imidazoleglycerol-phosphate dehydratase: RBH88_06785.
Step 7: 3-(Imidazol-4-yl)-2-oxopropyl phosphate <=> L-Histidinol phosphate. L-Histidinol phosphate + 2-Oxoglutarate <=> 3-(Imidazol-4-yl)-2-oxopropyl phosphate + L-Glutamate (R03243, EC 2.6.1.9). Catalysed by histidinol-phosphate aminotransferase: RBH88_04950, RBH88_05675.
Step 8: L-Histidinol phosphate <=> L-Histidinol. Reaction R03013. No gene is listed for this step.
Step 9: L-Histidinol <=> L-Histidinal. L-Histidinol + NAD+ <=> L-Histidinal + NADH + H+ (R03012, EC 1.1.1.23). Catalysed by histidinol dehydrogenase: hisD (RBH88_06770).
Step 10: L-Histidinal <=> L-Histidine. L-Histidinal + H2O + NAD+ <=> L-Histidine + NADH + H+ (R01163, EC 1.1.1.23). Catalysed by histidinol dehydrogenase: hisD.

Reaction sequence 5 (genes listed for only part of it):
Step 1: GTP <=> 2,5-Diamino-6-(5-phospho-D-ribosylamino)pyrimidin-4(3H)-one. GTP + 4 H2O <=> Formate + 2,5-Diamino-6-(5-phospho-D-ribosylamino)pyrimidin-4(3H)-one + 2 Orthophosphate (R00425, EC 3.5.4.25). Catalysed by 3,4-dihydroxy 2-butanone 4-phosphate synthase / GTP cyclohydrolase II: RBH88_05150.
Step 2: 2,5-Diamino-6-(5-phospho-D-ribosylamino)pyrimidin-4(3H)-one <=> 5-Amino-6-(5'-phosphoribosylamino)uracil. 2,5-Diamino-6-(5-phospho-D-ribosylamino)pyrimidin-4(3H)-one + H2O <=> 5-Amino-6-(5'-phosphoribosylamino)uracil + Ammonia (R03459, EC 3.5.4.26). Catalysed by diaminohydroxyphosphoribosylaminopyrimidine deaminase / 5-amino-6-(5-phosphoribosylamino)uracil reductase: ribD (RBH88_05140).
Step 3: 5-Amino-6-(5'-phosphoribosylamino)uracil <=> 5-Amino-6-(5'-phospho-D-ribitylamino)uracil. 5-Amino-6-(5'-phospho-D-ribitylamino)uracil + NADP+ <=> 5-Amino-6-(5'-phosphoribosylamino)uracil + NADPH + H+ (R03458, EC 1.1.1.193). Catalysed by diaminohydroxyphosphoribosylaminopyrimidine deaminase / 5-amino-6-(5-phosphoribosylamino)uracil reductase: ribD.
Step 4: 5-Amino-6-(5'-phospho-D-ribitylamino)uracil <=> 5-Amino-6-(1-D-ribitylamino)uracil. Reaction R07280. No gene is listed for this step.
Step 5: New starting compound: D-Ribulose 5-phosphate <=> L-3,4-Dihydroxybutan-2-one 4-phosphate. D-Ribulose 5-phosphate <=> L-3,4-Dihydroxybutan-2-one 4-phosphate + Formate (R07281, EC 4.1.99.12). Catalysed by 3,4-dihydroxy 2-butanone 4-phosphate synthase: ribB (RBH88_03735); 3,4-dihydroxy 2-butanone 4-phosphate synthase / GTP cyclohydrolase II: RBH88_05150.
Step 6: 5-Amino-6-(1-D-ribitylamino)uracil + L-3,4-Dihydroxybutan-2-one 4-phosphate <=> 6,7-Dimethyl-8-(D-ribityl)lumazine. 5-Amino-6-(1-D-ribitylamino)uracil + L-3,4-Dihydroxybutan-2-one 4-phosphate <=> 6,7-Dimethyl-8-(D-ribityl)lumazine + 2 H2O + Orthophosphate (R04457, EC 2.5.1.78). Catalysed by 6,7-dimethyl-8-ribityllumazine synthase: ribE (RBH88_05155).
Step 7: 6,7-Dimethyl-8-(D-ribityl)lumazine <=> Riboflavin. 2 6,7-Dimethyl-8-(D-ribityl)lumazine <=> Riboflavin + 5-Amino-6-(1-D-ribitylamino)uracil (R00066, EC 2.5.1.9). Catalysed by riboflavin synthase: RBH88_05145.
Step 8: Riboflavin <=> FMN. ATP + Riboflavin <=> ADP + FMN (R00549, EC 2.7.1.26). Catalysed by riboflavin kinase / FMN adenylyltransferase: ribF (RBH88_05305).
Step 9: FMN <=> FAD. ATP + FMN <=> Diphosphate + FAD (R00161, EC 2.7.7.2). Catalysed by riboflavin kinase / FMN adenylyltransferase: ribF.

Reaction sequence 6 (genes listed for only part of it):
Step 1: D-Glyceraldehyde 3-phosphate + Pyruvate <=> 1-Deoxy-D-xylulose 5-phosphate. Pyruvate + D-Glyceraldehyde 3-phosphate <=> 1-Deoxy-D-xylulose 5-phosphate + CO2 (R05636, EC 2.2.1.7). Catalysed by 1-deoxy-D-xylulose-5-phosphate synthase: dxs (RBH88_05815).
Step 2: 1-Deoxy-D-xylulose 5-phosphate <=> 2-C-Methyl-D-erythritol 4-phosphate. 2-C-Methyl-D-erythritol 4-phosphate + NADP+ <=> 1-Deoxy-D-xylulose 5-phosphate + NADPH + H+ (R05688, EC 1.1.1.267). Catalysed by 1-deoxy-D-xylulose-5-phosphate reductoisomerase: dxr (RBH88_05700).
Step 3: 2-C-Methyl-D-erythritol 4-phosphate <=> 4-(Cytidine 5'-diphospho)-2-C-methyl-D-erythritol. 2-C-Methyl-D-erythritol 4-phosphate + CTP <=> 4-(Cytidine 5'-diphospho)-2-C-methyl-D-erythritol + Diphosphate (R05633, EC 2.7.7.60). Catalysed by 2-C-methyl-D-erythritol 4-phosphate cytidylyltransferase / 2-C-methyl-D-erythritol 2,4-cyclodiphosphate synthase: ispF (RBH88_05240).
Step 4: 4-(Cytidine 5'-diphospho)-2-C-methyl-D-erythritol <=> 2-Phospho-4-(cytidine 5'-diphospho)-2-C-methyl-D-erythritol. 4-(Cytidine 5'-diphospho)-2-C-methyl-D-erythritol + ATP <=> 2-Phospho-4-(cytidine 5'-diphospho)-2-C-methyl-D-erythritol + ADP (R05634, EC 2.7.1.148). Catalysed by 4-diphosphocytidyl-2-C-methyl-D-erythritol kinase: RBH88_04630.
Step 5: 2-Phospho-4-(cytidine 5'-diphospho)-2-C-methyl-D-erythritol <=> 2-C-Methyl-D-erythritol 2,4-cyclodiphosphate. 2-Phospho-4-(cytidine 5'-diphospho)-2-C-methyl-D-erythritol <=> 2-C-Methyl-D-erythritol 2,4-cyclodiphosphate + CMP (R05637, EC 4.6.1.12). Catalysed by 2-C-methyl-D-erythritol 4-phosphate cytidylyltransferase / 2-C-methyl-D-erythritol 2,4-cyclodiphosphate synthase: ispF.
Step 6: 2-C-Methyl-D-erythritol 2,4-cyclodiphosphate <=> 1-Hydroxy-2-methyl-2-butenyl 4-diphosphate. 2-C-Methyl-D-erythritol 2,4-cyclodiphosphate + 2 Reduced ferredoxin <=> 1-Hydroxy-2-methyl-2-butenyl 4-diphosphate + H2O + 2 Oxidized ferredoxin (R08689, EC 1.17.7.1). Catalysed by (E)-4-hydroxy-3-methylbut-2-enyl-diphosphate synthase: ispG (RBH88_05710). Alternatively: 1-Hydroxy-2-methyl-2-butenyl 4-diphosphate + H2O + Oxidized flavodoxin <=> 2-C-Methyl-D-erythritol 2,4-cyclodiphosphate + Reduced flavodoxin (R10859, EC 1.17.7.3). Catalysed by (E)-4-hydroxy-3-methylbut-2-enyl-diphosphate synthase: ispG.
Step 7: 1-Hydroxy-2-methyl-2-butenyl 4-diphosphate <=> Isopentenyl diphosphate. 1-Hydroxy-2-methyl-2-butenyl 4-diphosphate + 2 Reduced ferredoxin + 2 H+ <=> Isopentenyl diphosphate + 2 Oxidized ferredoxin + H2O (R05884, EC 1.17.7.4). Catalysed by 4-hydroxy-3-methylbut-2-en-1-yl diphosphate reductase: ispH (RBH88_05030).
Step 8: Isopentenyl diphosphate <=> Dimethylallyl diphosphate. Reaction R01123. No gene is listed for this step.

Reaction sequence 7 (genes listed for only part of it):
Step 1: L-Aspartate <=> 4-Phospho-L-aspartate. Reaction R00480 (RBH88_10955), as in step 1 of reaction sequence 1.
Step 2: 4-Phospho-L-aspartate <=> L-Aspartate 4-semialdehyde. Reaction R02291 (RBH88_10975), as in step 2 of reaction sequence 1.
Step 3: L-Aspartate 4-semialdehyde <=> (2S,4S)-4-Hydroxy-2,3,4,5-tetrahydrodipicolinate. L-Aspartate 4-semialdehyde + Pyruvate <=> (2S,4S)-4-Hydroxy-2,3,4,5-tetrahydrodipicolinate + H2O (R10147, EC 4.3.3.7). Catalysed by 4-hydroxy-tetrahydrodipicolinate synthase: RBH88_00075, dapA (RBH88_10970).
Step 4: (2S,4S)-4-Hydroxy-2,3,4,5-tetrahydrodipicolinate <=> 2,3,4,5-Tetrahydrodipicolinate. 2,3,4,5-Tetrahydrodipicolinate + NAD+ + H2O <=> (2S,4S)-4-Hydroxy-2,3,4,5-tetrahydrodipicolinate + NADH + H+ (R04198, EC 1.17.1.8). Catalysed by 4-hydroxy-tetrahydrodipicolinate reductase: RBH88_10965. Alternatively: 2,3,4,5-Tetrahydrodipicolinate + NADP+ + H2O <=> (2S,4S)-4-Hydroxy-2,3,4,5-tetrahydrodipicolinate + NADPH + H+ (R04199, EC 1.17.1.8). Catalysed by 4-hydroxy-tetrahydrodipicolinate reductase: RBH88_10965.
Step 5: 2,3,4,5-Tetrahydrodipicolinate <=> LL-2,6-Diaminoheptanedioate. Reaction R07613. No gene is listed for this step.
Step 6: LL-2,6-Diaminoheptanedioate <=> meso-2,6-Diaminoheptanedioate (R02735, EC 5.1.1.7). Catalysed by diaminopimelate epimerase: dapF (RBH88_09725).
Step 7: meso-2,6-Diaminoheptanedioate <=> L-Lysine. meso-2,6-Diaminoheptanedioate <=> L-Lysine + CO2 (R00451, EC 4.1.1.20). Catalysed by diaminopimelate decarboxylase: lysA (RBH88_09740).

Reaction sequence 8 (genes listed for only part of it):
Step 1: Ammonia <=> L-Glutamine. ATP + L-Glutamate + Ammonia <=> ADP + Orthophosphate + L-Glutamine (R00253, EC 6.3.1.2). Catalysed by glutamine synthetase: RBH88_02790.
Step 2: L-Glutamine <=> Carbamoyl phosphate. 2 ATP + L-Glutamine + HCO3- + H2O <=> 2 ADP + Orthophosphate + L-Glutamate + Carbamoyl phosphate (R00575, EC 6.3.5.5). Catalysed by carbamoyl-phosphate synthase large subunit: carB (RBH88_08755).
Step 3: Carbamoyl phosphate <=> L-Citrulline. Carbamoyl phosphate + L-Ornithine <=> Orthophosphate + L-Citrulline (R01398, EC 2.1.3.3). Catalysed by ornithine carbamoyltransferase: argF (RBH88_05715), RBH88_09845.
Step 4: L-Citrulline <=> N-(L-Arginino)succinate. ATP + L-Citrulline + L-Aspartate <=> AMP + Diphosphate + N-(L-Arginino)succinate (R01954, EC 6.3.4.5). Catalysed by argininosuccinate synthase: RBH88_04500.
Step 5: N-(L-Arginino)succinate <=> L-Arginine. N-(L-Arginino)succinate <=> Fumarate + L-Arginine (R01086, EC 4.3.2.1). Catalysed by argininosuccinate lyase: argH (RBH88_02265).
Step 6: L-Arginine <=> CO2 + Ammonia. Reaction R13308. No gene is listed for this step.

Reaction sequence 9 (genes listed for only part of it):
Step 1: L-Valine <=> 3-Methyl-2-oxobutanoic acid. L-Valine + 2-Oxoglutarate <=> 3-Methyl-2-oxobutanoic acid + L-Glutamate (R01214, EC 2.6.1.42). Catalysed by branched-chain amino acid aminotransferase: RBH88_11480.
Step 2: 3-Methyl-2-oxobutanoic acid <=> 2-Dehydropantoate. 5,10-Methylenetetrahydrofolate + 3-Methyl-2-oxobutanoic acid + H2O <=> Tetrahydrofolate + 2-Dehydropantoate (R01226, EC 2.1.2.11). Catalysed by 3-methyl-2-oxobutanoate hydroxymethyltransferase: panB (RBH88_01590), panB (RBH88_10445).
Step 3: 2-Dehydropantoate <=> (R)-Pantoate. (R)-Pantoate + NADP+ <=> 2-Dehydropantoate + NADPH + H+ (R02472, EC 1.1.1.169). Catalysed by 2-dehydropantoate 2-reductase: RBH88_10440, RBH88_10715.
Step 4: New starting compound: L-Aspartate <=> beta-Alanine. Reaction R00489. No gene is listed for this step.
Step 5: (R)-Pantoate + beta-Alanine <=> Pantothenate. ATP + (R)-Pantoate + beta-Alanine <=> AMP + Diphosphate + Pantothenate (R02473, EC 6.3.2.1). Catalysed by pantoate--beta-alanine ligase: panC (RBH88_10980).

Reaction sequence 10:
Step 1: Dimethylallyl diphosphate + Isopentenyl diphosphate <=> Geranyl diphosphate. Dimethylallyl diphosphate + Isopentenyl diphosphate <=> Diphosphate + Geranyl diphosphate (R01658, EC 2.5.1.1). Catalysed by geranylgeranyl diphosphate synthase, type II: RBH88_05810.
Step 2: Geranyl diphosphate + Isopentenyl diphosphate <=> trans,trans-Farnesyl diphosphate. Geranyl diphosphate + Isopentenyl diphosphate <=> Diphosphate + trans,trans-Farnesyl diphosphate (R02003, EC 2.5.1.10). Catalysed by geranylgeranyl diphosphate synthase, type II: RBH88_05810.
Step 3: trans,trans-Farnesyl diphosphate + Isopentenyl diphosphate <=> Geranylgeranyl diphosphate. trans,trans-Farnesyl diphosphate + Isopentenyl diphosphate <=> Diphosphate + Geranylgeranyl diphosphate (R02061, EC 2.5.1.29). Catalysed by geranylgeranyl diphosphate synthase, type II: RBH88_05810.

Further reactions:
* Acetyl-CoA <=> Acetoacetyl-CoA. 2 Acetyl-CoA <=> CoA + Acetoacetyl-CoA (R00238, EC 2.3.1.9). Catalysed by acetyl-CoA C-acetyltransferase: RBH88_04240.
* (5S,6S)-6-Amino-5-hydroxycyclohexa-1,3-diene-1-carboxylate <=> (1R,6S)-6-Amino-5-oxocyclohex-2-ene-1-carboxylate (R09707, EC 5.3.3.17). Catalysed by trans-2,3-dihydro-3-hydroxyanthranilate isomerase: RBH88_10535.
* (R)-2,3-Dihydroxy-3-methylbutanoate <=> 3-Methyl-2-oxobutanoic acid. (R)-2,3-Dihydroxy-3-methylbutanoate <=> 3-Methyl-2-oxobutanoic acid + H2O (R04441, EC 4.2.1.9). Catalysed by dihydroxy-acid dehydratase: ilvD (RBH88_01160), ilvD (RBH88_11230).
* (R)-2,3-Dihydroxy-3-methylpentanoate <=> (S)-3-Methyl-2-oxopentanoic acid. (R)-2,3-Dihydroxy-3-methylpentanoate <=> (S)-3-Methyl-2-oxopentanoic acid + H2O (R05070, EC 4.2.1.9). Catalysed by dihydroxy-acid dehydratase: ilvD.
* (S)-3-Methyl-2-oxopentanoic acid <=> L-Isoleucine. L-Isoleucine + 2-Oxoglutarate <=> (S)-3-Methyl-2-oxopentanoic acid + L-Glutamate (R02199, EC 2.6.1.42). Catalysed by branched-chain amino acid aminotransferase: RBH88_11480.
* L-Glutamate <=> L-Glutamyl-tRNA(Glu). tRNA(Glu) + L-Glutamate + ATP <=> L-Glutamyl-tRNA(Glu) + Diphosphate + AMP (R05578, EC 6.1.1.17). Catalysed by glutamyl-tRNA synthetase: gltX (RBH88_03905), gltX (RBH88_05245).
* 2-Phosphoglycolate <=> Glycolate. 2-Phosphoglycolate + H2O <=> Glycolate + Orthophosphate (R01334, EC 3.1.3.18). Catalysed by phosphoglycolate phosphatase: RBH88_01350.
* Glyoxylate + L-Glutamate <=> 2-Oxoglutarate + Glycine. Glycine + 2-Oxoglutarate <=> Glyoxylate + L-Glutamate (R00372, EC 2.6.1.-). Catalysed by 2-aminoadipate transaminase: RBH88_08235, RBH88_08765, RBH88_08770, RBH88_09745, RBH88_10510.
* Glycine <=> L-Serine. 5,10-Methylenetetrahydrofolate + Glycine + H2O <=> Tetrahydrofolate + L-Serine (R00945, EC 2.1.2.1). Catalysed by glycine hydroxymethyltransferase: glyA (RBH88_00345), glyA (RBH88_11115).
* Hydroxypyruvate <=> D-Glycerate. D-Glycerate + NAD+ <=> Hydroxypyruvate + NADH + H+ (R01388, EC 1.1.1.26). Catalysed by glyoxylate reductase: RBH88_04450.
* Glycine <=> Ammonia. Glycine + Tetrahydrofolate + NAD+ <=> 5,10-Methylenetetrahydrofolate + Ammonia + CO2 + NADH + H+ (R01221, EC 1.4.1.27). Catalysed by glycine cleavage system P protein (glycine dehydrogenase) subunit 1: gcvPA (RBH88_00630), gcvPA (RBH88_01695); glycine cleavage system P protein (glycine dehydrogenase) subunit 2: gcvPB (RBH88_00635), gcvPB (RBH88_01690); dihydrolipoyl dehydrogenase: lpdA (RBH88_01680), RBH88_01685; glycine cleavage system T protein (aminomethyltransferase): gcvT (RBH88_01705); glycine cleavage system H protein: gcvH (RBH88_01700).
* D-Mannose 6-phosphate <=> D-Mannose 1-phosphate (R01818, EC 5.4.2.8). Catalysed by phosphomannomutase / phosphoglucomutase: RBH88_08435.
* Anthraniloyl-CoA <=> 2-Methylquinolin-4-ol. Anthraniloyl-CoA + 2 Malonyl-CoA <=> 2-Methylquinolin-4-ol + 3 CO2 + 3 CoA (R12049, EC 2.3.1.-). Catalysed by acyl carrier protein: acpP (RBH88_04825).
* Indoleglycerol phosphate <=> Indole. Indoleglycerol phosphate <=> Indole + D-Glyceraldehyde 3-phosphate (R02340, EC 4.2.1.20). Catalysed by tryptophan synthase beta chain: trpB (RBH88_07805).
* L-Methionine <=> S-Adenosyl-L-methionine. Orthophosphate + Diphosphate + S-Adenosyl-L-methionine <=> ATP + L-Methionine + H2O (R00177, EC 2.5.1.6). Catalysed by S-adenosylmethionine synthetase: metK (RBH88_10120).
* N-[(2S)-2-Amino-2-carboxyethyl]-L-glutamate <=> L-2,3-Diaminopropanoate. N-[(2S)-2-Amino-2-carboxyethyl]-L-glutamate + NAD+ + H2O <=> 2-Oxoglutarate + L-2,3-Diaminopropanoate + NADH + H+ (R11655, EC 1.5.1.51). Catalysed by N-[(2S)-2-amino-2-carboxyethyl]-L-glutamate dehydrogenase: RBH88_00230.
* ADP-glucose <=> Amylose. ADP-glucose + Amylose <=> ADP + Amylose (R02421, EC 2.4.1.21). Catalysed by starch synthase: RBH88_09710.
* Amylose <=> Starch (R02110, EC 2.4.1.18). Catalysed by 1,4-alpha-glucan branching enzyme: glgB (RBH88_09695).
* Indoleglycerol phosphate <=> L-Tryptophan. L-Serine + Indoleglycerol phosphate <=> L-Tryptophan + D-Glyceraldehyde 3-phosphate + H2O (R02722, EC 4.2.1.20). Catalysed by tryptophan synthase beta chain: trpB.
* dTDP-4-dehydro-beta-L-rhamnose <=> dTDP-L-rhamnose. dTDP-L-rhamnose + NADP+ <=> dTDP-4-dehydro-beta-L-rhamnose + NADPH + H+ (R02777, EC 1.1.1.133). Catalysed by dTDP-4-dehydrorhamnose reductase: rfbD (RBH88_00375).
* Phenylpyruvate <=> L-Phenylalanine. L-Phenylalanine + 2-Oxoglutarate <=> Phenylpyruvate + L-Glutamate (R00694, EC 2.6.1.1, 2.6.1.9). Catalysed by aspartate aminotransferase: RBH88_04455, RBH88_07840, RBH88_08740; histidinol-phosphate aminotransferase: RBH88_04950, RBH88_05675.
* L-Ornithine <=> D-Ornithine (R00672, EC 5.1.1.12). Catalysed by ornithine racemase: RBH88_06495.
* trans,trans-Farnesyl diphosphate <=> di-trans,poly-cis-Undecaprenyl diphosphate. trans,trans-Farnesyl diphosphate + 8 Isopentenyl diphosphate <=> di-trans,poly-cis-Undecaprenyl diphosphate + 8 Diphosphate (R06447, EC 2.5.1.31). Catalysed by undecaprenyl diphosphate synthase: RBH88_05690.
* Acyl-carrier protein + Malonyl-CoA <=> Malonyl-[acyl-carrier protein]. Malonyl-CoA + Acyl-carrier protein <=> CoA + Malonyl-[acyl-carrier protein] (R01626, EC 2.3.1.39). Catalysed by [acyl-carrier-protein] S-malonyltransferase: fabD (RBH88_04815).
* Malonyl-CoA <=> Dodecanoyl-[acyl-carrier protein]. Malonyl-CoA + Acetyl-CoA <=> Dodecanoyl-[acyl-carrier protein] (R11671). Catalysed by 3-oxoacyl-[acyl-carrier protein] reductase: fabG (RBH88_03125), fabG (RBH88_04820), RBH88_11210, RBH88_11305; [acyl-carrier-protein] S-malonyltransferase: fabD.
* L-Aspartate <=> Oxaloacetate. L-Aspartate + 2-Oxoglutarate <=> Oxaloacetate + L-Glutamate (R00355, EC 2.6.1.1). Catalysed by aspartate aminotransferase: RBH88_04455, RBH88_07840, RBH88_08740.
* Oxaloacetate <=> Phosphoenolpyruvate. ATP + Oxaloacetate <=> ADP + Phosphoenolpyruvate + CO2 (R00341, EC 4.1.1.49). Catalysed by phosphoenolpyruvate carboxykinase (ATP): RBH88_01800.
* Pyruvate <=> Phosphoenolpyruvate. ATP + Pyruvate + H2O <=> AMP + Phosphoenolpyruvate + Orthophosphate (R00199, EC 2.7.9.2). Catalysed by pyruvate, water dikinase: ppsA (RBH88_06350).
* Pyruvate <=> Phosphoenolpyruvate. ATP + Pyruvate <=> ADP + Phosphoenolpyruvate (R00200, EC 2.7.1.40). Catalysed by pyruvate kinase: pyk (RBH88_06510).
* Pyruvate <=> Acetyl-CoA. Pyruvate + CoA + NAD+ <=> Acetyl-CoA + CO2 + NADH + H+ (R00209, EC 1.2.1.104). Catalysed by dihydrolipoyl dehydrogenase: lpdA, RBH88_01685; pyruvate dehydrogenase E2 component (dihydrolipoyllysine-residue acetyltransferase): RBH88_01675.

This pathway is Biosynthesis of secondary metabolites - Aminobacterium sp. MB27-C1.
KEGG pathway amiz01110
Class: Pathway map
